iPN730_U (itsamit/Lachancea-kluyveri): Alanine, aspartate and glutamate metabolism
Organism: an organism or community that the file does not name
9 reactions and 9 genes.
The model file names no subsystems; reactions are grouped by the subsystem or pathway that their identifiers have in BiGG, VMH, KEGG or MetaCyc, so a group may be only a fragment of its pathway.

1. glutamine fructose 6 phosphate transaminase, EC 2.6.1.16
   L_Glutamine + D fructose 6 phosphate -> L_Glutamate + D Glucosamine phosphate  (cytosol)
   Genes: G_PCCGCIGL_03677 [PCCGCIGL_03677]

2. aspartate transaminase, EC 2.6.1.1
   L_Aspartate + 2_Oxoglutarate <-> L_Glutamate + Oxaloacetate  (cytosol)
   Genes: G_PCCGCIGL_03767 [PCCGCIGL_03767]

3. Alanine glyoxylate aminotransferase irreversible, EC 2.6.1.44
   L_Alanine + Glyoxalate -> Glycine + Pyruvate  (cytosol)
   Genes: G_PCCGCIGL_00803 [PCCGCIGL_00803]

4. asparagine synthase glutamine hydrolysing, EC 6.3.5.4
   L_Glutamine + L_Aspartate + ATP + H2O -> L_Asparagine + L_Glutamate + PPi + AMP + H plus  (cytosol)
   Genes: G_PCCGCIGL_04648 [PCCGCIGL_04648] or G_PCCGCIGL_02548 [PCCGCIGL_02548]

5. glutamate synthase NADH2, EC 1.4.1.14
   NADH + L_Glutamine + 2_Oxoglutarate + H plus -> NAD + 2 L_Glutamate  (cytosol)
   Genes: G_PCCGCIGL_05145 [PCCGCIGL_05145]

6. L alanine transaminase mitochondrial, EC 2.6.1.2
   2_Oxoglutarate + L_Alanine <-> L_Glutamate + Pyruvate  (mitochondria)
   Genes: G_PCCGCIGL_07729 [PCCGCIGL_07729]

7. aspartate transaminase, EC 2.6.1.1
   2_Oxoglutarate + L_Aspartate <-> L_Glutamate + Oxaloacetate  (mitochondria)
   Genes: G_PCCGCIGL_03679 [PCCGCIGL_03679]

8. succinate semialdehyde dehydrogenase NADP, EC 1.2.1.16, 1.2.1.79
   4_Oxobutanoate + NADP + H2O -> Succinate + NADPH + 2 H plus  (cytosol)
   Genes: G_PCCGCIGL_02317 [PCCGCIGL_02317]

9. aspartate transaminase peroxisomal, EC 2.6.1.1
   2_Oxoglutarate + L_Aspartate <-> L_Glutamate + Oxaloacetate  (peroxisome)
   Genes: G_PCCGCIGL_03767 [PCCGCIGL_03767]